One subsystem of E_rectale_ATCC33656 (cumbof/muODE), a genome-scale metabolic model of an organism or community that the file does not name: 6 reactions and 4 genes.

1. Phosphoenolpyruvate:UDP-N-acetyl-D-glucosamine 1-carboxyvinyl-transferase, EC 2.5.1.7
   Phosphoenolpyruvate + UDP-N-acetylglucosamine -> Phosphate + UDP-N-acetylglucosamine enolpyruvate  (cytosol)
   Genes: NC_012781_1_402

2. UDP-N-acetylmuramate:NADP+ oxidoreductase, EC 1.3.1.98
   H+ + NADH + UDP-N-acetylglucosamine enolpyruvate -> NAD + UDP-MurNAc  (cytosol)
   Genes: NC_012781_1_604

3. UDP-N-acetylmuramate:NADP+ oxidoreductase, EC 1.3.1.98
   H+ + NADPH + UDP-N-acetylglucosamine enolpyruvate -> NADP + UDP-MurNAc  (cytosol)
   Genes: NC_012781_1_604

4. N-Acetyl-D-glucosamine-6-phosphate amidohydrolase, EC 3.5.1.25
   H2O + N-Acetyl-D-glucosamine 6-phosphate -> Acetate + D-Glucosamine phosphate  (cytosol)
   Genes: NC_012781_1_2595

5. N-Acetyl-D-galactosamine 6-phosphate amidohydrolase, EC 3.5.1.25
   H2O + N-Acetyl-D-galactosamine 6-phosphate <-> Acetate + D-Galactosamine 6-phosphate  (cytosol)
   Genes: NC_012781_1_2595

6. D-Glucosamine 1-phosphate 1,6-phosphomutase, EC 5.4.2.10
   D-Glucosamine1-phosphate <-> D-Glucosamine phosphate  (cytosol)
   Genes: NC_012781_1_2453

Subsystem: peptidoglycan recycling I